GintestinalisAssemblageBGS_B (maureencarey/paradigm): Methylglyoxal Metabolism
Organism: an organism or community that the file does not name
3 reactions and 6 genes.
The model file names no subsystems; reactions are grouped by the subsystem or pathway that their identifiers have in BiGG, VMH, KEGG or MetaCyc, so a group may be only a fragment of its pathway.

1. L-Lactaldehyde:NADP+ 1-oxidoreductase (LALDO3), EC 1.1.1.283, 1.2.1.49
   H+ + Methylglyoxal + Nicotinamide adenine dinucleotide phosphate - reduced → L-Lactaldehyde + Nicotinamide adenine dinucleotide phosphate  (cytoplasm)
   Genes: GSB_9008-t26_1-p1
   Rhea 21749, 21748; KEGG R02260; MetaNetX MNXR101010

2. Hydroxyacylglutathione hydrolase (GLYOX), EC 3.1.2.6
   H2O + (R)-S-Lactoylglutathione → Reduced glutathione + H+ + D-Lactate  (cytoplasm)
   Genes: GSB_8913-t26_1-p1
   Rhea 25248, 25246; KEGG R01736; MetaNetX MNXR100353

3. Aldose reductase (methylglyoxal) (ALR2), EC 1.1.1.-
   H+ + Methylglyoxal + Nicotinamide adenine dinucleotide phosphate - reduced → Acetol cytosol + Nicotinamide adenine dinucleotide phosphate  (cytoplasm)
   Genes: GSB_151884-t26_1-p1 or GSB_153001-t26_1-p1 or GSB_155545-t26_1-p1 or GSB_7260-t26_1-p1 or GSB_9008-t26_1-p1
   Rhea 27989, 27986; KEGG R02528; MetaNetX MNXR95788

Genes: GSB_9008-t26_1-p1, GSB_8913-t26_1-p1, GSB_151884-t26_1-p1, GSB_153001-t26_1-p1, GSB_155545-t26_1-p1, GSB_7260-t26_1-p1